# Metabolic pathways - Podospora bellae-mahoneyi (part 4 of 10)
KEGG pathway pbel01100
Organism: Podospora bellae-mahoneyi (Eukaryotes > Fungi > Ascomycetes > Sordariomycetes)
Genes are placed on KEGG's reference pathway by orthology. The organism may not use every step.
Only part of this genome's gene assignments is listed here.

[Glycogen degradation, glycogen => glucose-6P (module M00855, complete in this genome)]
2) D-Glucose 1-phosphate <=> D-Glucose 6-phosphate (R08639, EC 5.4.2.2). Catalysed by phosphoglucomutase: PGM2 (QC761_114250).

[Lipoic acid biosynthesis, eukaryotes, octanoyl-ACP => dihydrolipoyl-H (module M00882, complete in this genome)]
1) Octanoyl-[acp] <=> [Glycine cleavage system H]-N6-octanoyl-L-lysine. Octanoyl-[acp] + Glycine cleavage system H <=> [Glycine cleavage system H]-N6-octanoyl-L-lysine + Acyl-carrier protein (R12428, EC 2.3.1.181). Catalysed by lipoyl(octanoyl) transferase 2: QC761_115420.
2) [Glycine cleavage system H]-N6-octanoyl-L-lysine <=> Dihydrolipoylprotein. [Glycine cleavage system H]-N6-octanoyl-L-lysine + [Fe-S] cluster scaffold protein carrying a [4Fe-4S]2+ cluster + 2 S-Adenosyl-L-methionine + 2 Reduced [2Fe-2S] ferredoxin + 8 H+ <=> Dihydrolipoylprotein + [Fe-S] cluster scaffold protein + 2 Hydrogen sulfide + 4 Fe2+ + 2 L-Methionine + 2 5'-Deoxyadenosine + 2 Oxidized [2Fe-2S] ferredoxin (R12424, EC 2.8.1.8). Catalysed by lipoyl synthase: QC761_114620.

[beta-Oxidation (module M00087, partly present)]
1) Palmitoyl-CoA <=> trans-Hexadec-2-enoyl-CoA. Palmitoyl-CoA + FAD <=> trans-Hexadec-2-enoyl-CoA + FADH2 (R01279, EC 1.3.8.7). Catalysed by acyl-CoA dehydrogenase: QC761_116230, QC761_210530.
2) trans-Hexadec-2-enoyl-CoA <=> (S)-3-Hydroxyhexadecanoyl-CoA. (S)-3-Hydroxyhexadecanoyl-CoA <=> trans-Hexadec-2-enoyl-CoA + H2O (R04738, EC 4.2.1.17). Catalysed by enoyl-CoA hydratase: QC761_0047810, QC761_710210.
3) (S)-3-Hydroxyhexadecanoyl-CoA <=> 3-Oxopalmitoyl-CoA. Reaction R04737.
4) 3-Oxopalmitoyl-CoA <=> Tetradecanoyl-CoA + Acetyl-CoA. Tetradecanoyl-CoA + Acetyl-CoA <=> CoA + 3-Oxopalmitoyl-CoA (R03991, EC 2.3.1.16). Catalysed by acetyl-CoA acyltransferase 1: QC761_0065470, POT1, QC761_300540.
5) Tetradecanoyl-CoA <=> trans-Tetradec-2-enoyl-CoA. Tetradecanoyl-CoA + FAD <=> trans-Tetradec-2-enoyl-CoA + FADH2 (R03990, EC 1.3.8.7). Catalysed by acyl-CoA dehydrogenase: QC761_116230, QC761_210530.
6) trans-Tetradec-2-enoyl-CoA <=> (S)-3-Hydroxytetradecanoyl-CoA. (S)-3-Hydroxytetradecanoyl-CoA <=> trans-Tetradec-2-enoyl-CoA + H2O (R04740, EC 4.2.1.17). Catalysed by enoyl-CoA hydratase: QC761_0047810, QC761_710210.
7) (S)-3-Hydroxytetradecanoyl-CoA <=> 3-Oxotetradecanoyl-CoA. Reaction R04739.
8) 3-Oxotetradecanoyl-CoA <=> Lauroyl-CoA + Acetyl-CoA. Lauroyl-CoA + Acetyl-CoA <=> CoA + 3-Oxotetradecanoyl-CoA (R03858, EC 2.3.1.16). Catalysed by acetyl-CoA acyltransferase 1: QC761_0065470, POT1, QC761_300540.
9) Lauroyl-CoA <=> 2-trans-Dodecenoyl-CoA. Lauroyl-CoA + FAD <=> 2-trans-Dodecenoyl-CoA + FADH2 (R03857, EC 1.3.8.7). Catalysed by acyl-CoA dehydrogenase: QC761_116230, QC761_210530.
10) 2-trans-Dodecenoyl-CoA <=> (S)-3-Hydroxydodecanoyl-CoA. (S)-3-Hydroxydodecanoyl-CoA <=> 2-trans-Dodecenoyl-CoA + H2O (R04170, EC 4.2.1.17). Catalysed by enoyl-CoA hydratase: QC761_0047810, QC761_710210.
11) (S)-3-Hydroxydodecanoyl-CoA <=> 3-Oxododecanoyl-CoA. Reaction R04741.
12) 3-Oxododecanoyl-CoA <=> Decanoyl-CoA + Acetyl-CoA. Decanoyl-CoA + Acetyl-CoA <=> CoA + 3-Oxododecanoyl-CoA (R04742, EC 2.3.1.16). Catalysed by acetyl-CoA acyltransferase 1: QC761_0065470, POT1, QC761_300540.
13) Decanoyl-CoA <=> trans-Dec-2-enoyl-CoA. Decanoyl-CoA + FAD <=> trans-Dec-2-enoyl-CoA + FADH2 (R04754, EC 1.3.8.7). Catalysed by acyl-CoA dehydrogenase: QC761_116230, QC761_210530.
14) trans-Dec-2-enoyl-CoA <=> (S)-Hydroxydecanoyl-CoA. (S)-Hydroxydecanoyl-CoA <=> trans-Dec-2-enoyl-CoA + H2O (R04744, EC 4.2.1.17). Catalysed by enoyl-CoA hydratase: QC761_0047810, QC761_710210.
15) (S)-Hydroxydecanoyl-CoA <=> 3-Oxodecanoyl-CoA. Reaction R04743.
16) 3-Oxodecanoyl-CoA <=> Octanoyl-CoA + Acetyl-CoA. Octanoyl-CoA + Acetyl-CoA <=> CoA + 3-Oxodecanoyl-CoA (R03778, EC 2.3.1.16). Catalysed by acetyl-CoA acyltransferase 1: QC761_0065470, POT1, QC761_300540.
17) Octanoyl-CoA <=> trans-Oct-2-enoyl-CoA. Octanoyl-CoA + FAD <=> trans-Oct-2-enoyl-CoA + FADH2 (R03777, EC 1.3.8.7). Catalysed by acyl-CoA dehydrogenase: QC761_116230, QC761_210530.
18) trans-Oct-2-enoyl-CoA <=> (S)-3-Hydroxyoctanoyl-CoA. (S)-3-Hydroxyoctanoyl-CoA <=> trans-Oct-2-enoyl-CoA + H2O (R04746, EC 4.2.1.17). Catalysed by enoyl-CoA hydratase: QC761_0047810, QC761_710210.
19) (S)-3-Hydroxyoctanoyl-CoA <=> 3-Oxooctanoyl-CoA. Reaction R04745.
20) 3-Oxooctanoyl-CoA <=> Hexanoyl-CoA + Acetyl-CoA. Hexanoyl-CoA + Acetyl-CoA <=> CoA + 3-Oxooctanoyl-CoA (R04747, EC 2.3.1.16). Catalysed by acetyl-CoA acyltransferase 1: QC761_0065470, POT1, QC761_300540.
21) Hexanoyl-CoA <=> trans-Hex-2-enoyl-CoA. Hexanoyl-CoA + FAD <=> trans-Hex-2-enoyl-CoA + FADH2 (R04751, EC 1.3.8.5, 1.3.8.7). Catalysed by acyl-CoA dehydrogenase: QC761_116230, QC761_210530; short-chain 2-methylacyl-CoA dehydrogenase: QC761_608420.
22) trans-Hex-2-enoyl-CoA <=> (S)-Hydroxyhexanoyl-CoA. (S)-Hydroxyhexanoyl-CoA <=> trans-Hex-2-enoyl-CoA + H2O (R04749, EC 4.2.1.17). Catalysed by enoyl-CoA hydratase: QC761_0047810, QC761_710210.
23) (S)-Hydroxyhexanoyl-CoA <=> 3-Oxohexanoyl-CoA. Reaction R04748.
24) 3-Oxohexanoyl-CoA <=> Butanoyl-CoA + Acetyl-CoA. Acetyl-CoA + Butanoyl-CoA <=> CoA + 3-Oxohexanoyl-CoA (R01177, EC 2.3.1.16, 2.3.1.9). Catalysed by acetyl-CoA C-acetyltransferase: ERG10, QC761_601590; acetyl-CoA acyltransferase 1: QC761_0065470, POT1, QC761_300540.
25) Butanoyl-CoA <=> Crotonoyl-CoA. Butanoyl-CoA + FAD <=> FADH2 + Crotonoyl-CoA (R01175, EC 1.3.8.7). Catalysed by acyl-CoA dehydrogenase: QC761_116230, QC761_210530; short-chain 2-methylacyl-CoA dehydrogenase: QC761_608420.
26) Crotonoyl-CoA <=> (S)-3-Hydroxybutanoyl-CoA. (S)-3-Hydroxybutanoyl-CoA <=> Crotonoyl-CoA + H2O (R03026, EC 4.2.1.17). Catalysed by enoyl-CoA hydratase: QC761_0047810, QC761_710210.
27) (S)-3-Hydroxybutanoyl-CoA <=> Acetoacetyl-CoA. Reaction R01975.
28) Acetoacetyl-CoA <=> Acetyl-CoA. Reaction R00238 (ERG10, QC761_601590, QC761_0065470, POT1, QC761_300540), as in step 1 of module M00095.

[N-glycan precursor biosynthesis (module M00055, partly present)]
1) Dolichyl phosphate <=> N-Acetyl-D-glucosaminyldiphosphodolichol. UDP-N-acetyl-alpha-D-glucosamine + Dolichyl phosphate <=> UMP + N-Acetyl-D-glucosaminyldiphosphodolichol (R05969, EC 2.7.8.15). Catalysed by UDP-N-acetylglucosamine--dolichyl-phosphate N-acetylglucosaminephosphotransferase: ALG7_2 (QC761_303410).
2) N-Acetyl-D-glucosaminyldiphosphodolichol <=> N,N'-Chitobiosyldiphosphodolichol. UDP-N-acetyl-D-glucosamine + N-Acetyl-D-glucosaminyldiphosphodolichol <=> UDP + N,N'-Chitobiosyldiphosphodolichol (R05970, EC 2.4.1.141). Catalysed by beta-1,4-N-acetylglucosaminyltransferase: ALG14 (QC761_306300).
3) N,N'-Chitobiosyldiphosphodolichol <=> (GlcNAc)2 (Man)1 (PP-Dol)1. GDP-D-mannose + N,N'-Chitobiosyldiphosphodolichol <=> GDP + G00003 (R05972, EC 2.4.1.142). Catalysed by beta-1,4-mannosyltransferase: ALG1 (QC761_609320).
4) (GlcNAc)2 (Man)1 (PP-Dol)1 <=> (GlcNAc)2 (Man)2 (PP-Dol)1. GDP-D-mannose + G00003 <=> GDP + G00004 (R05973, EC 2.4.1.132). Catalysed by alpha-1,3/alpha-1,6-mannosyltransferase: ALG2 (QC761_604530).
5) (GlcNAc)2 (Man)2 (PP-Dol)1 <=> (GlcNAc)2 (Man)3 (PP-Dol)1. GDP-D-mannose + G00004 <=> GDP + G00005 (R06238, EC 2.4.1.257). Catalysed by alpha-1,3/alpha-1,6-mannosyltransferase: ALG2.
6) (GlcNAc)2 (Man)3 (PP-Dol)1 <=> (GlcNAc)2 (Man)4 (PP-Dol)1. G00005 + GDP-D-mannose <=> G10526 + GDP (R06127, EC 2.4.1.131). Catalysed by alpha-1,2-mannosyltransferase: ALG11 (QC761_309230).
7) (GlcNAc)2 (Man)4 (PP-Dol)1 <=> (GlcNAc)2 (Man)5 (PP-Dol)1. G10526 + GDP-D-mannose <=> G00006 + GDP (R06128, EC 2.4.1.131). Catalysed by alpha-1,2-mannosyltransferase: ALG11.
8) (GlcNAc)2 (Man)5 (PP-Dol)1 <=> (GlcNAc)2 (Man)6 (PP-Dol)1. Dolichyl phosphate D-mannose + G00006 <=> Dolichyl phosphate + G10595 (R06258, EC 2.4.1.258). Catalysed by alpha-1,3-mannosyltransferase: ALG3 (QC761_608480).
9) (GlcNAc)2 (Man)6 (PP-Dol)1 <=> (GlcNAc)2 (Man)7 (PP-Dol)1. Dolichyl phosphate D-mannose + G10595 <=> Dolichyl phosphate + G10596 (R06259, EC 2.4.1.259). Catalysed by alpha-1,2-mannosyltransferase: ALG9 (QC761_606620).
10) (GlcNAc)2 (Man)7 (PP-Dol)1 <=> (GlcNAc)2 (Man)8 (PP-Dol)1. Dolichyl phosphate D-mannose + G10596 <=> Dolichyl phosphate + G10597 (R06260, EC 2.4.1.260). Catalysed by alpha-1,6-mannosyltransferase: ECM39 (QC761_106880).
11) (GlcNAc)2 (Man)8 (PP-Dol)1 <=> (GlcNAc)2 (Man)9 (PP-Dol)1. Dolichyl phosphate D-mannose + G10597 <=> Dolichyl phosphate + G00007 (R06261, EC 2.4.1.261). Catalysed by alpha-1,2-mannosyltransferase: ALG9.
12) From the substrate of step 1: Dolichyl phosphate <=> Dolichyl beta-D-glucosyl phosphate. UDP-glucose + Dolichyl phosphate <=> UDP + Dolichyl beta-D-glucosyl phosphate (R01005, EC 2.4.1.117). Catalysed by dolichyl-phosphate beta-glucosyltransferase: ALG5 (QC761_605840).
13) Dolichyl beta-D-glucosyl phosphate + (GlcNAc)2 (Man)9 (PP-Dol)1 <=> (Glc)1 (GlcNAc)2 (Man)9 (PP-Dol)1. Dolichyl D-glucosyl phosphate + G00007 <=> Dolichyl phosphate + G10598 (R06262, EC 2.4.1.267). Catalysed by alpha-1,3-glucosyltransferase: ALG6 (QC761_109690).
14) (Glc)1 (GlcNAc)2 (Man)9 (PP-Dol)1 <=> (Glc)2 (GlcNAc)2 (Man)9 (PP-Dol)1. Dolichyl D-glucosyl phosphate + G10598 <=> Dolichyl phosphate + G10599 (R06263, EC 2.4.1.265). Catalysed by alpha-1,3-glucosyltransferase: ALG8 (QC761_705350).
15) (Glc)2 (GlcNAc)2 (Man)9 (PP-Dol)1 <=> (Glc)3 (GlcNAc)2 (Man)9 (PP-Dol)1. Dolichyl D-glucosyl phosphate + G10599 <=> Dolichyl phosphate + G00008 (R06264, EC 2.4.1.256). Catalysed by alpha-1,2-glucosyltransferase: ALG10 (QC761_122490).

[Cholesterol biosynthesis, FPP => cholesterol (module M00101, partly present)]
1) trans,trans-Farnesyl diphosphate <=> Presqualene diphosphate. Reaction R00702 (ERG9), as in step 1 of module M00102.
2) Presqualene diphosphate <=> Squalene. Reaction R02872 (ERG9), as in step 2 of module M00102.
3) Squalene <=> (S)-2,3-Epoxysqualene. Reaction R02874 (ERG1), as in step 3 of module M00102.
4) (S)-2,3-Epoxysqualene <=> Lanosterol. Reaction R03199 (ERG7), as in step 4 of module M00102.
5) Lanosterol <=> 4,4-Dimethyl-5alpha-cholesta-8,14,24-trien-3beta-ol. Reaction R05640 (ERG11), as in step 5 of module M00102.
6) 4,4-Dimethyl-5alpha-cholesta-8,14,24-trien-3beta-ol <=> 14-Demethyllanosterol. Reaction R05639 (ERG24), as in step 6 of module M00102.
7) 14-Demethyllanosterol <=> 4alpha-Methylzymosterol-4-carboxylate. Reaction R07509 (ERG25), as in step 7 of module M00102.
8) 4alpha-Methylzymosterol-4-carboxylate <=> 3-Keto-4-methylzymosterol. Reaction R07494 (ERG26), as in step 8 of module M00102.
9) 3-Keto-4-methylzymosterol <=> 4alpha-Methylzymosterol. Reaction R07495 (ERG27), as in step 9 of module M00102.
10) 4alpha-Methylzymosterol <=> 4alpha-Carboxy-5alpha-cholesta-8,24-dien-3beta-ol. Reaction R12403 (ERG25), as in step 10 of module M00102.
11) 4alpha-Carboxy-5alpha-cholesta-8,24-dien-3beta-ol <=> Zymosterone. Reaction R12404 (ERG26), as in step 11 of module M00102.
12) Zymosterone <=> Zymosterol. Reaction R12405 (ERG27), as in step 12 of module M00102.
13) Zymosterol <=> 5alpha-Cholest-8-en-3beta-ol. Reaction R07498.
14) 5alpha-Cholest-8-en-3beta-ol <=> Lathosterol. Lathosterol <=> 5alpha-Cholest-8-en-3beta-ol (R03353, EC 5.3.3.5). Catalysed by cholestenol Delta-isomerase: QC761_701670.
15) Lathosterol <=> 7-Dehydrocholesterol. Lathosterol + 2 Ferrocytochrome b5 + Oxygen + 2 H+ <=> 7-Dehydrocholesterol + 2 Ferricytochrome b5 + 2 H2O (R07215, EC 1.14.19.20). Catalysed by Delta7-sterol 5-desaturase: ERG3.
16) 7-Dehydrocholesterol <=> Cholesterol. Reaction R01451 or R01456.

[Aflatoxin biosynthesis, malonyl-CoA => aflatoxin B1 (module M00937, partly present)]
1) Malonyl-CoA <=> Norsolorinic acid anthrone. 7 Malonyl-CoA + Hexanoyl-[acp] <=> 7 CoA + Norsolorinic acid anthrone + Acyl-carrier protein + 7 CO2 + 2 H2O (R10239, EC 2.3.1.221). Catalysed by noranthrone synthase: QC761_207410.
2) Norsolorinic acid anthrone <=> Norsolorinic acid. Norsolorinic acid anthrone + Oxygen <=> Norsolorinic acid + H2O (R10224, EC 1.13.12.20). Catalysed by noranthrone monooxygenase: QC761_207280.
3) Norsolorinic acid <=> (1'S)-Averantin. (1'S)-Averantin + NADP+ <=> Norsolorinic acid + NADPH + H+ (R10309, EC 1.1.1.349). Catalysed by norsolorinic acid ketoreductase: QC761_207200, NOR1 (QC761_207370).
4) (1'S)-Averantin <=> (1'S,5'S)-5'-Hydroxyaverantin. (1'S)-Averantin + [Reduced NADPH---hemoprotein reductase] + Oxygen <=> (1'S,5'S)-5'-Hydroxyaverantin + [Oxidized NADPH---hemoprotein reductase] + H2O (R10317, EC 1.14.14.116). Catalysed by averantin hydroxylase: QC761_207340.
5) (1'S,5'S)-5'-Hydroxyaverantin <=> 5'-Oxoaverantin. (1'S,5'S)-5'-Hydroxyaverantin + NAD+ <=> 5'-Oxoaverantin + NADH + H+ (R10310, EC 1.1.1.352). Catalysed by 5'-hydroxyaverantin dehydrogenase: QC761_207330.
6) From the product of step 3: (1'S)-Averantin => (1'S,5'R)-5'-Hydroxyaverantin. (1'S)-Averantin + [Reduced NADPH---hemoprotein reductase] + Oxygen <=> (1'S,5'R)-5'-Hydroxyaverantin + [Oxidized NADPH---hemoprotein reductase] + H2O (R10318, EC 1.14.14.116). Catalysed by averantin hydroxylase: QC761_207340.
7) (1'S,5'R)-5'-Hydroxyaverantin => 5'-Oxoaverantin. (1'S,5'R)-5'-Hydroxyaverantin + NAD+ <=> 5'-Oxoaverantin + NADH + H+ (R10311, EC 1.1.1.352). Catalysed by 5'-hydroxyaverantin dehydrogenase: QC761_207330.
8) 5'-Oxoaverantin <=> (1'S,5'S)-Averufin. 5'-Oxoaverantin <=> (1'S,5'S)-Averufin + H2O (R10475, EC 4.2.1.142). Catalysed by 5'-oxoaverantin cyclase / versicolorin B synthase: QC761_207270.
9) (1'S,5'S)-Averufin <=> 1'-Hydroxyversicolorone. (1'S,5'S)-Averufin + NADPH + H+ + Oxygen <=> 1'-Hydroxyversicolorone + NADP+ + H2O (R10476). Catalysed by averufin monooxygenase: QC761_207400.
10) 1'-Hydroxyversicolorone <=> Versiconal hemiacetal acetate. 1'-Hydroxyversicolorone + NADPH + H+ + Oxygen <=> Versiconal hemiacetal acetate + NADP+ + H2O (R10477). Catalysed by hydroxyversicolorone monooxygenase: QC761_207220.
11) Versiconal hemiacetal acetate <=> Versiconal. Versiconal hemiacetal acetate + H2O <=> Versiconal + Acetate (R10401, EC 3.1.1.94). Catalysed by versiconal hemiacetal acetate esterase: QC761_207320.
12) Versiconal <=> Versicolorin B. Versiconal <=> Versicolorin B + H2O (R10402, EC 4.2.1.143). Catalysed by 5'-oxoaverantin cyclase / versicolorin B synthase: QC761_207270.
13) Versicolorin B <=> Versicolorin A. Versicolorin B + Oxygen + NADPH + H+ <=> Versicolorin A + NADP+ + 2 H2O (R10479). Catalysed by versicolorin B desaturase: QC761_207290.
14) Versicolorin A <=> 6-Demethylsterigmatocystin (R10481). Catalysed by sterigmatocystin biosynthesis cytochrome P450 monooxygenase: QC761_207260; oxidoreductase AflX: QC761_207440; oxidoreductase AflY: QC761_207450.
15) 6-Demethylsterigmatocystin <=> Sterigmatocystin. S-Adenosyl-L-methionine + 6-Demethylsterigmatocystin <=> S-Adenosyl-L-homocysteine + Sterigmatocystin (R03112, EC 2.1.1.109). Catalysed by demethylsterigmatocystin 6-O-methyltransferase: QC761_207430.
16) Sterigmatocystin <=> O-Methylsterigmatocystin. Reaction R03111.
17) O-Methylsterigmatocystin <=> Aflatoxin B1. Reaction R10319.

[Reductive pentose phosphate cycle (Calvin cycle) (module M00165, partly present)]
1) CO2 + D-Ribulose 1,5-bisphosphate <=> 3-Phospho-D-glycerate. Reaction R00024.
2) 3-Phospho-D-glycerate <=> 3-Phospho-D-glyceroyl phosphate. Reaction R01512 (PGK1), as in step 7 of module M00001.
3) 3-Phospho-D-glyceroyl phosphate <=> D-Glyceraldehyde 3-phosphate. Reaction R01061 (QC761_305110), as in step 6 of module M00001.
4) D-Glyceraldehyde 3-phosphate <=> Glycerone phosphate. Reaction R01015 (QC761_601030, TPI1), as in step 5 of module M00001.
5) D-Glyceraldehyde 3-phosphate + Glycerone phosphate <=> D-Fructose 1,6-bisphosphate. Reaction R01068 (FBA1, QC761_601000), as in step 4 of module M00001.
6) D-Fructose 1,6-bisphosphate <=> D-Fructose 6-phosphate. Reaction R00762 (FBP1), as in step 8 of module M00003.
7) D-Fructose 6-phosphate + D-Glyceraldehyde 3-phosphate <=> D-Erythrose 4-phosphate + D-Xylulose 5-phosphate. Reaction R01067 (TKL1), as in step 8 of module M00004.
8) D-Erythrose 4-phosphate + Glycerone phosphate <=> Sedoheptulose 1,7-bisphosphate. Sedoheptulose 1,7-bisphosphate <=> Glycerone phosphate + D-Erythrose 4-phosphate (R01829, EC 4.1.2.13). Catalysed by fructose-bisphosphate aldolase, class II: FBA1, QC761_601000.
9) From the product of step 7: D-Erythrose 4-phosphate + D-Fructose 6-phosphate <=> Sedoheptulose 7-phosphate + D-Glyceraldehyde 3-phosphate. Reaction R08575 (TAL1), as in step 7 of module M00004.
10) From the product of step 8: Sedoheptulose 1,7-bisphosphate <=> Sedoheptulose 7-phosphate. Sedoheptulose 1,7-bisphosphate + H2O <=> Sedoheptulose 7-phosphate + Orthophosphate (R01845, EC 3.1.3.37). Catalysed by sedoheptulose-bisphosphatase: QC761_606910.
11) Sedoheptulose 7-phosphate + D-Glyceraldehyde 3-phosphate <=> D-Ribose 5-phosphate + D-Xylulose 5-phosphate. Reaction R01641 (TKL1), as in step 6 of module M00004.
12) D-Ribose 5-phosphate <=> D-Ribulose 5-phosphate. Reaction R01056 (RKI1, DERI1), as in step 5 of module M00004.
13) From the product of step 11: D-Xylulose 5-phosphate <=> D-Ribulose 5-phosphate. Reaction R01529 (RPE1), as in step 4 of module M00004.
14) D-Ribulose 5-phosphate <=> D-Ribulose 1,5-bisphosphate. Reaction R01523.

[Tetrahydrofolate biosynthesis, GTP => THF (module M00126, partly present)]
1) GTP <=> Formamidopyrimidine nucleoside triphosphate. GTP + H2O <=> Formamidopyrimidine nucleoside triphosphate (R00428, EC 3.5.4.16). Catalysed by GTP cyclohydrolase IA: QC761_001000.
2) Formamidopyrimidine nucleoside triphosphate <=> 2,5-Diaminopyrimidine nucleoside triphosphate. Formamidopyrimidine nucleoside triphosphate + H2O <=> 2,5-Diaminopyrimidine nucleoside triphosphate + Formate (R05046, EC 3.5.4.16). Catalysed by GTP cyclohydrolase IA: QC761_001000.
3) 2,5-Diaminopyrimidine nucleoside triphosphate <=> 2,5-Diamino-6-(5'-triphosphoryl-3',4'-trihydroxy-2'-oxopentyl)-amino-4-oxopyrimidine (R05048, EC 3.5.4.16). Catalysed by GTP cyclohydrolase IA: QC761_001000.
4) 2,5-Diamino-6-(5'-triphosphoryl-3',4'-trihydroxy-2'-oxopentyl)-amino-4-oxopyrimidine <=> 7,8-Dihydroneopterin 3'-triphosphate. 7,8-Dihydroneopterin 3'-triphosphate + H2O <=> 2,5-Diamino-6-(5'-triphosphoryl-3',4'-trihydroxy-2'-oxopentyl)-amino-4-oxopyrimidine (R04639, EC 3.5.4.16). Catalysed by GTP cyclohydrolase IA: QC761_001000.
5) 7,8-Dihydroneopterin 3'-triphosphate <=> Dihydroneopterin phosphate. Reaction R04638.
6) Dihydroneopterin phosphate <=> 7,8-Dihydroneopterin. Reaction R04621.
  Alternative to steps 5-6: 7,8-Dihydroneopterin 3'-triphosphate <=> 7,8-Dihydroneopterin. 7,8-Dihydroneopterin 3'-triphosphate + 3 H2O <=> 7,8-Dihydroneopterin + 3 Orthophosphate (R04620, EC 3.1.3.1). Catalysed by alkaline phosphatase: PHO8 (QC761_707340); alkaline phosphatase D: QC761_0062320, QC761_211750, QC761_305530.
7) 7,8-Dihydroneopterin <=> 6-(Hydroxymethyl)-7,8-dihydropterin. Reaction R03504.
8) 6-(Hydroxymethyl)-7,8-dihydropterin <=> 6-Hydroxymethyl-7,8-dihydropterin diphosphate. ATP + 6-(Hydroxymethyl)-7,8-dihydropterin <=> AMP + 6-Hydroxymethyl-7,8-dihydropterin diphosphate (R03503, EC 2.7.6.3). Catalysed by 2-amino-4-hydroxy-6-hydroxymethyldihydropteridine diphosphokinase / dihydropteroate synthase: FOL1 (QC761_122520).
9) From the product of step 7: 6-(Hydroxymethyl)-7,8-dihydropterin <=> Dihydropteroate. 6-(Hydroxymethyl)-7,8-dihydropterin + 4-Aminobenzoate <=> Dihydropteroate + H2O (R03066, EC 2.5.1.15). Catalysed by 2-amino-4-hydroxy-6-hydroxymethyldihydropteridine diphosphokinase / dihydropteroate synthase: FOL1.
10) From the product of step 8: 6-Hydroxymethyl-7,8-dihydropterin diphosphate <=> Dihydropteroate. 6-Hydroxymethyl-7,8-dihydropterin diphosphate + 4-Aminobenzoate <=> Diphosphate + Dihydropteroate (R03067, EC 2.5.1.15). Catalysed by 2-amino-4-hydroxy-6-hydroxymethyldihydropteridine diphosphokinase / dihydropteroate synthase: FOL1.
11) Dihydropteroate <=> Dihydrofolate. ATP + Dihydropteroate + L-Glutamate <=> ADP + Orthophosphate + Dihydrofolate (R02237, EC 6.3.2.12, 6.3.2.17). Catalysed by folylpolyglutamate synthase: MET7 (QC761_101500), QC761_101510; dihydrofolate synthase: FOL3_1 (QC761_203045).
12) Dihydrofolate <=> Tetrahydrofolate. Tetrahydrofolate + NAD+ <=> Dihydrofolate + NADH + H+ (R00936, EC 1.5.1.3). Catalysed by dihydrofolate reductase: QC761_709500. Alternatively: Tetrahydrofolate + NADP+ <=> Dihydrofolate + NADPH + H+ (R00939, EC 1.5.1.3). Catalysed by dihydrofolate reductase: QC761_709500.

[Heme biosynthesis, plants and bacteria, glutamate => heme (module M00121, partly present)]
1) L-Glutamate <=> L-Glutamyl-tRNA(Glu). tRNA(Glu) + L-Glutamate + ATP <=> L-Glutamyl-tRNA(Glu) + Diphosphate + AMP (R05578, EC 6.1.1.17). Catalysed by glutamyl-tRNA synthetase: QC761_206610, MSE1 (QC761_705510).
2) L-Glutamyl-tRNA(Glu) <=> (S)-4-Amino-5-oxopentanoate. Reaction R04109.
3) (S)-4-Amino-5-oxopentanoate <=> 5-Aminolevulinate. 5-Aminolevulinate <=> (S)-4-Amino-5-oxopentanoate (R02272, EC 5.4.3.8). Catalysed by glutamate-1-semialdehyde 2,1-aminomutase: QC761_506860.
4) 5-Aminolevulinate <=> Porphobilinogen. Reaction R00036 (HEM2), as in step 2 of module M00868.
5) Porphobilinogen <=> Hydroxymethylbilane. Reaction R00084 (HEM3_1), as in step 3 of module M00868.
6) Hydroxymethylbilane <=> Uroporphyrinogen III. Reaction R03165 (HEM4), as in step 4 of module M00868.
7) Uroporphyrinogen III <=> Coproporphyrinogen III. Reaction R03197 (HEM12), as in step 5 of module M00868.
8) Coproporphyrinogen III <=> Protoporphyrinogen IX. Reaction R03220 (HEM13), as in step 6 of module M00868.
9) Protoporphyrinogen IX <=> Protoporphyrin. Reaction R03222 (HEM14), as in step 7 of module M00868.
10) Protoporphyrin <=> Heme. Reaction R00310 (HEM15), as in step 8 of module M00868.

[GPI-anchor biosynthesis, core oligosaccharide (module M00065, partly present)]
1) 1-Phosphatidyl-D-myo-inositol <=> (GlcNAc)1 (Ino-P)1. UDP-N-acetyl-D-glucosamine + 1-Phosphatidyl-D-myo-inositol <=> UDP + G00143 (R05916, EC 2.4.1.198). Catalysed by phosphatidylinositol N-acetylglucosaminyltransferase subunit A: SPT14 (QC761_310080); phosphatidylinositol N-acetylglucosaminyltransferase subunit H: QC761_308400; phosphatidylinositol N-acetylglucosaminyltransferase subunit C: GPI2 (QC761_117510); phosphatidylinositol N-acetylglucosaminyltransferase subunit Q: gpi1_1 (QC761_0084900); phosphatidylinositol N-acetylglucosaminyltransferase subunit P: QC761_106560; dolichol phosphate-mannose biosynthesis regulatory protein: dpm2 (QC761_709230).
2) (GlcNAc)1 (Ino-P)1 <=> (GlcN)1 (Ino-P)1. G00143 + H2O <=> G00144 + Acetate (R05917, EC 3.5.1.89). Catalysed by N-acetylglucosaminylphosphatidylinositol deacetylase: GPI12 (QC761_701520), QC761_703690.
3) (GlcN)1 (Ino-P)1 <=> (GlcN)1 (Ino(acyl)-P)1. Reaction R05918.
4) (GlcN)1 (Ino(acyl)-P)1 <=> (GlcN)1 (Ino(acyl)-P)1 (Man)1. Dolichyl phosphate D-mannose + G00145 <=> Dolichyl phosphate + G00146 (R05919, EC 2.4.1.-). Catalysed by GPI mannosyltransferase 1 subunit M: GPI14 (QC761_504930).
5) (GlcN)1 (Ino(acyl)-P)1 (Man)1 <=> (GlcN)1 (Ino(acyl)-P)1 (Man)2. G00146 + Dolichyl phosphate D-mannose <=> G13128 + Dolichyl phosphate (R12350, EC 2.4.1.-). Catalysed by GPI mannosyltransferase 2: GPI18 (QC761_407590).
6) (GlcN)1 (Ino(acyl)-P)1 (Man)2 <=> (GlcN)1 (Ino(acyl)-P)1 (Man)2 (EtN)1 (P)1. G13128 + Phosphatidylethanolamine <=> G00148 + 1,2-Diacyl-sn-glycerol (R12351, EC 2.7.-.-). Catalysed by GPI ethanolamine phosphate transferase 1: MCD4 (QC761_601250).
7) (GlcN)1 (Ino(acyl)-P)1 (Man)2 (EtN)1 (P)1 <=> (GlcN)1 (Ino(acyl)-P)1 (Man)3 (EtN)1 (P)1. Dolichyl phosphate D-mannose + G00148 <=> Dolichyl phosphate + G00149 (R05922, EC 2.4.1.-). Catalysed by GPI mannosyltransferase 3: GPI10 (QC761_710870).
8) (GlcN)1 (Ino(acyl)-P)1 (Man)3 (EtN)1 (P)1 <=> (GlcN)1 (Ino(acyl)-P)1 (Man)3 (EtN)2 (P)2. Phosphatidylethanolamine + G00149 <=> 1,2-Diacyl-sn-glycerol + G13044 (R08107, EC 2.7.-.-). Catalysed by GPI ethanolamine phosphate transferase 2/3 subunit F: GPI11 (QC761_202470); GPI ethanolamine phosphate transferase 3 subunit O: GPI13 (QC761_708290).
9) (GlcN)1 (Ino(acyl)-P)1 (Man)3 (EtN)2 (P)2 <=> (GlcN)1 (Ino(acyl)-P)1 (Man)3 (EtN)3 (P)3. Phosphatidylethanolamine + G13044 <=> 1,2-Diacyl-sn-glycerol + G13152 (R12702, EC 2.7.-.-). Catalysed by GPI ethanolamine phosphate transferase 2/3 subunit F: GPI11; ethanolamine phosphate transferase 2 subunit G: LAS21 (QC761_710600).

[Adenine ribonucleotide degradation, AMP => Urate (module M00958, partly present)]
1) AMP <=> IMP. AMP + H2O <=> IMP + Ammonia (R00181, EC 3.5.4.6). Catalysed by AMP deaminase: AMD1 (QC761_118790).
2) IMP <=> Inosine. IMP + H2O <=> Inosine + Orthophosphate (R01126, EC 3.1.3.5, 3.1.3.99, 3.1.3.-). Catalysed by 5'/3'-nucleotidase: QC761_501170; IMP and pyridine-specific 5'-nucleotidase: ISN1 (QC761_120720).
3) From the substrate of step 1: AMP <=> Adenosine. AMP + H2O <=> Adenosine + Orthophosphate (R00183, EC 3.1.3.5). Catalysed by 5'/3'-nucleotidase: QC761_501170.
4) Adenosine <=> Inosine. Adenosine + H2O <=> Inosine + Ammonia (R01560, EC 3.5.4.4). Catalysed by adenosine deaminase CECR1: QC761_200460, QC761_407680.
5) Inosine <=> Hypoxanthine. Reaction R01863.
6) Hypoxanthine <=> Xanthine. Hypoxanthine + NAD+ + H2O <=> Xanthine + NADH + H+ (R01768, EC 1.17.1.4). Catalysed by xanthine dehydrogenase/oxidase: QC761_306240. Alternatively: Hypoxanthine + Oxygen + H2O <=> Xanthine + Hydrogen peroxide (R01769, EC 1.17.3.2). Catalysed by xanthine dehydrogenase/oxidase: QC761_306240.
7) Xanthine <=> Urate. Xanthine + NAD+ + H2O <=> Urate + NADH + H+ (R02103, EC 1.17.1.4). Catalysed by xanthine dehydrogenase/oxidase: QC761_306240. Alternatively: Xanthine + H2O + Oxygen <=> Urate + Hydrogen peroxide (R02107, EC 1.17.3.2). Catalysed by xanthine dehydrogenase/oxidase: QC761_306240.

[De novo pyrimidine biosynthesis, glutamine (+ PRPP) => UMP (module M00051, partly present)]
1) L-Glutamine <=> Carbamoyl phosphate. 2 ATP + L-Glutamine + HCO3- + H2O <=> 2 ADP + Orthophosphate + L-Glutamate + Carbamoyl phosphate (R00575, EC 6.3.5.5). Catalysed by carbamoyl-phosphate synthase large subunit: CPA2_1 (QC761_0015490); carbamoyl-phosphate synthase small subunit: CPA1 (QC761_601640); carbamoyl-phosphate synthase / aspartate carbamoyltransferase: URA2 (QC761_606090).
2) Carbamoyl phosphate <=> N-Carbamoyl-L-aspartate. Carbamoyl phosphate + L-Aspartate <=> Orthophosphate + N-Carbamoyl-L-aspartate (R01397, EC 2.1.3.2). Catalysed by carbamoyl-phosphate synthase / aspartate carbamoyltransferase: URA2.
3) N-Carbamoyl-L-aspartate <=> (S)-Dihydroorotate. (S)-Dihydroorotate + H2O <=> N-Carbamoyl-L-aspartate (R01993, EC 3.5.2.3). Catalysed by dihydroorotase: URA4 (QC761_212880).
4) (S)-Dihydroorotate <=> Orotate. (S)-Dihydroorotate + Fumarate <=> Orotate + Succinate (R01867, EC 1.3.98.1). Catalysed by dihydroorotate dehydrogenase (fumarate): URA1 (QC761_210010). Alternatively: (S)-Dihydroorotate + Quinone <=> Orotate + Hydroquinone (R01868, EC 1.3.5.2). Catalysed by dihydroorotate dehydrogenase: URA9 (QC761_607920).
5) Orotate + 5-Phospho-alpha-D-ribose 1-diphosphate <=> Orotidine 5'-phosphate. Orotidine 5'-phosphate + Diphosphate <=> Orotate + 5-Phospho-alpha-D-ribose 1-diphosphate (R01870, EC 2.4.2.10). Catalysed by orotate phosphoribosyltransferase: URA5 (QC761_304280); uridine monophosphate synthetase: URA3 (QC761_604240).
6) Orotidine 5'-phosphate <=> UMP. Orotidine 5'-phosphate <=> UMP + CO2 (R00965, EC 4.1.1.23). Catalysed by uridine monophosphate synthetase: URA3.

[Photorespiration (module M00532, partly present)]
1) D-Ribulose 1,5-bisphosphate <=> 2-Phosphoglycolate + 3-Phospho-D-glycerate. Reaction R03140.
2) 2-Phosphoglycolate <=> Glycolate. Reaction R01334.
3) Glycolate + Oxygen <=> Glyoxylate + Hydrogen peroxide. Reaction R00475.
4) Hydrogen peroxide => Oxygen. 2 Hydrogen peroxide <=> Oxygen + 2 H2O (R00009, EC 1.11.1.6). Catalysed by catalase: CAT1 (QC761_508140), QC761_701060, CAT3 (QC761_701610), cat1 (QC761_704240).
5) From the product of step 3: Glyoxylate + L-Glutamate <=> 2-Oxoglutarate + Glycine. Glycine + 2-Oxoglutarate <=> Glyoxylate + L-Glutamate (R00372, EC 2.6.1.44). Catalysed by alanine-glyoxylate transaminase / serine-glyoxylate transaminase / serine-pyruvate transaminase: QC761_308220.
